Aflatoxin biosynthesis in Natronomonas moolapensis (strain DSM 18674 / JCM 14361 / 8.8.11)
Subsystem of Path2Models BMID000000142162, a genome-scale metabolic model of Natronomonas moolapensis (strain DSM 18674 / JCM 14361 / 8.8.11). It holds 1 reaction and 1 gene.
The model assigns no subsystems; reactions are grouped by the KEGG pathway of their KEGG reaction, so a group may be only a fragment of its pathway. Arrows are two-way because the pipeline did not curate directions.

reaction | equation | compartment | EC | gene rule | PMID
Acetyl-CoA:carbon-dioxide ligase (ADP-forming) | H(+) + malonyl-CoA(5-) + ADP + phosphate <-> acetyl-CoA(4-) + ATP + bicarbonate | intracellular | 6.4.1.2 | NMLP_RS10955 | -